Alternate Carbon, Levulinate Metabolism in Pseudomonas putida KT2440
Subsystem of m9-EX_glc_e7.44-controlContext_Model (extrevaro/e-merlin), a genome-scale metabolic model of Pseudomonas putida KT2440. It holds 8 reactions and 5 genes.
The model file names no subsystems; reactions are grouped by the subsystem or pathway that their identifiers have in BiGG, VMH, KEGG or MetaCyc, so a group may be only a fragment of its pathway.

1. 4 Hydroxypentanoate CoA ligase (4HPTNCOAL)
   ATP C10H12N5O13P3 + CoA + 4 Hydroxypentanoate → AMP C10H12N5O7P + Diphosphate + 4 Hydroxypentanoyl CoA  (cytosol)
   Genes: PP_2795

2. 4 Hydroxypentanoyl CoA kinase (4HPTNCOAK)
   ATP C10H12N5O13P3 + 4 Hydroxypentanoyl CoA → ADP C10H12N5O10P2 + H+ + 4 Phosphooxypentanoyl CoA  (cytosol)
   Genes: PP_2791 and PP_2792

3. 4 (Phosphooxy pentanoyl CoA mutase (4POPCOAM)
   4 Phosphooxypentanoyl CoA → Phosphate + 3 Pentenoyl CoA  (cytosol)
   Genes: PP_2793

4. 4 (Phosphooxy pentanoyl CoA mutase (4POPCOAM2)
   3 Pentenoyl CoA ⇌ 2 Pentenoyl CoA  (cytosol)
   Genes: PP_2793

5. 4 (Phosphooxy pentanoyl CoA mutase (4POPCOAM3)
   H2O + 2 Pentenoyl CoA → 3-Hydroxypentoyl-CoA  (cytosol)
   Genes: PP_2793

6. Levulinate CoA ligase (LEVUACOAL)
   ATP C10H12N5O13P3 + CoA + 4 Oxopentanoate → AMP C10H12N5O7P + Diphosphate + 4 Oxopentanoyl CoA  (cytosol)
   Genes: PP_2795

7. 4 Oxopentanoyl CoA 4 dehydrogenase (NAD) (4OXPTCOADHx)
   H+ + NADH + 4 Oxopentanoyl CoA → NAD+ + 4 Hydroxypentanoyl CoA  (cytosol)
   Genes: PP_2794

8. 4 Oxopentanoyl CoA 4 dehydrogenase (NADP) (4OXPTCOADHy)
   H+ + NADPH + 4 Oxopentanoyl CoA → NADP+ + 4 Hydroxypentanoyl CoA  (cytosol)
   Genes: PP_2794